melibiose degradation in an organism or community that the file does not name
Subsystem of GCA_003697165.2 (dienerlab/2026_strain_course), a genome-scale metabolic model of an organism or community that the file does not name. It holds 31 reactions and 1 gene.

1. Galactosylglycerol galactohydrolase, EC 3.2.1.22
   H2O + Galactosylglycerol -> Glycerol + Galactose  (cytosol)
   Genes: CP033092_2_4139

2. 3-O-alpha-D-Galactosyl-1D-myo-inositol galactohydrolase, EC 3.2.1.22
   H2O + Galactinol -> Galactose + L-Inositol  (cytosol)
   Genes: CP033092_2_4139

3. Epimelibiose galactohydrolase, EC 3.2.1.22
   H2O + Epimelibiose -> Galactose + D-Mannose  (cytosol)
   Genes: CP033092_2_4139

4. Melibiitol galactohydrolase, EC 3.2.1.22
   H2O + Melibiitol -> Sorbitol + Galactose  (cytosol)
   Genes: CP033092_2_4139

5. D-Galactosyl-D-galactosyl-D-glucosyl-N-acylsphingosine, EC 3.2.1.22
   H2O + D-Galactosyl-D-galactosyl-D-glucosyl-N-acylsphingosine -> Galactose + LacCer  (cytosol)
   Genes: CP033092_2_4139

6. a-galactosidase (stachyose), EC 3.2.1.22
   H2O + Stachyose -> Galactose + Melitose  (cytosol)
   Genes: CP033092_2_4139

7. Raffinose galactohydrolase, EC 3.2.1.22
   H2O + Melitose -> Sucrose + Galactose  (cytosol)
   Genes: CP033092_2_4139

8. Raffinose galactohydrolase, EC 3.2.1.22
   H2O + Melitose -> Sucrose + beta D-Galactose  (cytosol)
   Genes: CP033092_2_4139

9. Raffinose galactohydrolase, EC 3.2.1.22
   H2O + Melitose -> Sucrose + alpha-D-Galactose  (cytosol)
   Genes: CP033092_2_4139

10. alpha-galactosidase, putative / melibiase, putative / alpha-D-galactoside galactohydrolase, putative, EC 3.2.1.22
   H2O + Digalactosylceramide <-> Galactose + Cerebroside  (cytosol)
   Genes: CP033092_2_4139

11. alpha-galactosidase, putative / melibiase, putative / alpha-D-galactoside galactohydrolase, putative, EC 3.2.1.22
   H2O + DGDG <-> Galactose + MGDG  (cytosol)
   Genes: CP033092_2_4139

12. rxn03838, EC 3.2.1.22
   H2O + Manninotriose -> Galactose + Melibiose  (cytosol)
   Genes: CP033092_2_4139

13. melibiose galactohydrolase, EC 3.2.1.22
   H2O + Melibiose -> D-Glucose + Galactose  (cytosol)
   Genes: CP033092_2_4139

14. alpha-D-galactosidase, EC 3.2.1.22
   H2O + Melibiose -> beta-D-Glucose + alpha-D-Galactose  (cytosol)
   Genes: CP033092_2_4139

15. melibiose galactohydrolase, EC 3.2.1.22
   H2O + Melibiose -> ALPHA-D-GLUCOSE + alpha-D-Galactose  (cytosol)
   Genes: CP033092_2_4139

16. Digalactosylceramide galactohydrolase, EC 3.2.1.22
   H2O + Digalactosylceramide -> Galactose + Cerebroside  (cytosol)
   Genes: CP033092_2_4139

17. Digalactosyl-diacylglycerol galactohydrolase, EC 3.2.1.22
   H2O + DGDG -> Galactose + MGDG  (cytosol)
   Genes: CP033092_2_4139

18. Galactosylglycerol galactohydrolase, EC 3.2.1.22
   H2O + Galactosylglycerol -> Glycerol + beta D-Galactose  (cytosol)
   Genes: CP033092_2_4139

19. Galactosylglycerol galactohydrolase, EC 3.2.1.22
   H2O + Galactosylglycerol -> Glycerol + alpha-D-Galactose  (cytosol)
   Genes: CP033092_2_4139

20. 1-alpha-D-Galactosyl-myo-inositol galactohydrolase, EC 3.2.1.22
   H2O + Galactinol -> L-Inositol + beta D-Galactose  (cytosol)
   Genes: CP033092_2_4139

21. 1-alpha-D-Galactosyl-myo-inositol galactohydrolase, EC 3.2.1.22
   H2O + Galactinol -> L-Inositol + alpha-D-Galactose  (cytosol)
   Genes: CP033092_2_4139

22. Epimelibiose galactohydrolase, EC 3.2.1.22
   H2O + Epimelibiose -> alpha-D-Galactose + ALPHA-D-MANNOSE  (cytosol)
   Genes: CP033092_2_4139

23. Melibiitol galactohydrolase, EC 3.2.1.22
   H2O + Melibiitol -> Sorbitol + beta D-Galactose  (cytosol)
   Genes: CP033092_2_4139

24. Melibiitol galactohydrolase, EC 3.2.1.22
   H2O + Melibiitol -> Sorbitol + alpha-D-Galactose  (cytosol)
   Genes: CP033092_2_4139

25. R03634, EC 3.2.1.22
   H2O + Stachyose -> Melitose + beta D-Galactose  (cytosol)
   Genes: CP033092_2_4139

26. R03634, EC 3.2.1.22
   H2O + Stachyose -> Melitose + alpha-D-Galactose  (cytosol)
   Genes: CP033092_2_4139

27. Digalactosylceramide galactohydrolase, EC 3.2.1.22
   H2O + Digalactosylceramide -> beta D-Galactose + Cerebroside  (cytosol)
   Genes: CP033092_2_4139

28. Digalactosylceramide galactohydrolase, EC 3.2.1.22
   H2O + Digalactosylceramide -> Cerebroside + alpha-D-Galactose  (cytosol)
   Genes: CP033092_2_4139

29. Digalactosyl-diacylglycerol galactohydrolase, EC 3.2.1.22
   H2O + 2,3-Di-O-acyl-1-O-(6-O-alpha-D-galactosyl-beta-D-galactosyl)-D- glycerol -> beta D-Galactose + MGDG  (cytosol)
   Genes: CP033092_2_4139

30. Digalactosyl-diacylglycerol galactohydrolase, EC 3.2.1.22
   H2O + 2,3-Di-O-acyl-1-O-(6-O-alpha-D-galactosyl-beta-D-galactosyl)-D- glycerol -> MGDG + alpha-D-Galactose  (cytosol)
   Genes: CP033092_2_4139

31. R05549, EC 3.2.1.22
   H2O + Manninotriose -> Melibiose + alpha-D-Galactose  (cytosol)
   Genes: CP033092_2_4139